De Novo Triacylglycerol Biosynthesis TG(24:1(15Z)/24:1(15Z)/18:3(6Z,9Z,12Z)) (PW158131)

Organism: Bos taurus
Category: Metabolic
Propagated by homology from PW024836

Description:
A triglyceride (TG, triacylglycerol, TAG, or triacylglyceride) is an ester derived from glycerol and three fatty acids. Triglycerides are the main constituents of body fat in humans and other animals, as well as vegetable fat. They are also present in the blood to enable the bidirectional transference of adipose fat and blood glucose from the liver, and are a major component of human skin oils. (Wikipedia) De novo biosynthesis of triglycerides is also known as the phosphatidic acid pathway, and it is mainly associated with the liver and adipose tissue. All membrane-localized enzymes are coloured dark green in the image. First, dihydroxyacetone phosphate (or glycerone phosphate) from glycolysis is used by the cytosolic enzyme glycerol-3-phosphate dehydrogenase [NAD(+)] to synthesize sn-glycerol 3-phosphate. Second, the mitochondrial outer membrane enzyme glycerol-3-phosphate acyltransferase esterifies an acyl-group to the sn-1 position of sn-glycerol 3-phosphate to form 1-acyl-sn-glycerol 3-phosphate (lysophosphatidic acid or LPA). The next three steps are localized to the endoplasmic reticulum membrane. The enzyme 1-acyl-sn-glycerol-3-phosphate acyltransferase converts LPA into phosphatidic acid (1,2-diacyl-sn-glycerol 3-phosphate) by esterifying an acyl-group to the sn-2 position of the glycerol backbone. Next, magnesium-dependent phosphatidate phosphatase catalyzes the conversion of phosphatidic acid into diacylglycerol. Last, the enzyme diacylglycerol O-acyltransferase synthesizes triacylglycerol from diacylglycerol and a fatty acyl-CoA.

Proteins:
Glycerol-3-phosphate dehydrogenase [NAD(+)], cytoplasmic (GPD1, Q5EA88); Glycerol-3-phosphate dehydrogenase [NAD(+)], cytoplasmic (GPD1, Q2HJE6); Glycerol-3-phosphate acyltransferase; 1-acyl-sn-glycerol-3-phosphate acyltransferase

Genes in the diagram:
GPAM, AGPAT1, LPIN1, DGAT1

Metabolites:
Coenzyme A; DG(24:1(15Z)/24:1(15Z)/0:0); Dihydroxyacetone phosphate; Glycerol 3-phosphate; Hydrogen Ion; LysoPA(24:1(15Z)/0:0); NAD; NADH; Nervonoyl-CoA; PA(24:1(15Z)/24:1(15Z)); Phosphate; TG(24:1(15Z)/24:1(15Z)/18:3(6Z,9Z,12Z)); Water; γ-Linolenoyl-CoA

Reactions among these elements:
1. Dihydroxyacetone phosphate + NADH => Glycerol 3-phosphate + NAD; catalysed by Glycerol-3-phosphate dehydrogenase [NAD(+)], cytoplasmic (GPD1)
2. Nervonoyl-CoA + Glycerol 3-phosphate => Coenzyme A + LysoPA(24:1(15Z)/0:0); catalysed by Glycerol-3-phosphate acyltransferase (GNPAT)
3. LysoPA(24:1(15Z)/0:0) + Nervonoyl-CoA => Coenzyme A + PA(24:1(15Z)/24:1(15Z)); catalysed by 1-Acyl-sn-glycerol-3-phosphate acyltransferase (AGPAT1)
4. PA(24:1(15Z)/24:1(15Z)) + Water => DG(24:1(15Z)/24:1(15Z)/0:0) + Phosphate; catalysed by Phosphatidate phosphatase
5. DG(24:1(15Z)/24:1(15Z)/0:0) + γ-Linolenoyl-CoA => TG(24:1(15Z)/24:1(15Z)/18:3(6Z,9Z,12Z)) + Coenzyme A; catalysed by Diacylglycerol O-acyltransferase